One subsystem of Path2Models BMID000000141275, a genome-scale metabolic model of Mycoplasma penetrans (strain HF-2): 2 reactions and 1 gene.
The model assigns no subsystems; reactions are grouped by the KEGG pathway of their KEGG reaction, so a group may be only a fragment of its pathway. Arrows are two-way because the pipeline did not curate directions.

reaction | equation | compartment | EC | gene rule | PMID
L-Valine:2-oxoglutarate aminotransferase | 3-methyl-2-oxobutanoate + L-glutamate ⇌ L-valine zwitterion + 2-oxoglutarate | intracellular | 2.6.1.42, 2.6.1.6 | - | -
pyruvate:pyruvate acetaldehydetransferase (decarboxylating) | H(+) + 2 pyruvate ⇌ CO(2) + 2-acetyllactate | intracellular | 2.2.1.6, 4.1.3.18 | MetaCyc_GJBP_719_MONOMER | -

Subsystem: Valine, leucine and isoleucine biosynthesis